One subsystem of universal_model_io (krotlkpt/D_glgC_FBA), a genome-scale metabolic model of an organism or community that the file does not name: 32 reactions.
The model file names no subsystems; reactions are grouped by the subsystem or pathway that their identifiers have in BiGG, VMH, KEGG or MetaCyc, so a group may be only a fragment of its pathway.

- L-Allo-threonine + NADP+ => L-2-Amino-3-oxobutanoate + H+ + NADPH in the cytosol. L-allo-threonine dehydrogenase (EC 1.1.1.381), no gene assigned.
- L-2-Amino-3-oxobutanoate + H+ => Aminoacetone + CO2 in the cytosol. L-2-amino-3-oxobutanoate decarboxylation (spontaneous) (EC 1.1.1.381), no gene assigned.
- Aminoacetone + H+ + NADH => 1-Aminopropan-2-ol + NAD+ in the cytosol. Aminopropanol dehydrogenase reversible (EC 1.1.1.75, 2.3.1.37), no gene assigned.
- ATP C10H12N5O13P3 + L-Homoserine => ADP C10H12N5O10P2 + H+ + O-Phospho-L-homoserine in the cytosol. Homoserine kinase (EC 2.7.1.39), no gene assigned.
- H2O + O-Phospho-L-homoserine => Phosphate + L-Threonine in the cytosol. Threonine synthase (EC 4.2.3.1), no gene assigned.
- L-Threonine => Acetaldehyde + Glycine in the cytosol. Threonine aldolase (EC 4.1.2.48, 4.1.2.5), no gene assigned.
- H2O + L-Threonine O-3-phosphate => Phosphate + L-Threonine in the compartment p. Phospho-L-threonine phosphatase (periplasmic) (EC 3.1.3), no gene assigned.
- L-Aspartate + ATP C10H12N5O13P3 => 4-Phospho-L-aspartate + ADP C10H12N5O10P2 in the cytosol. Aspartate kinase (EC 2.7.2.4), no gene assigned.
- L-Homoserine + NADP+ => L-Aspartate 4-semialdehyde + H+ + NADPH in the cytosol. Homoserine dehydrogenase (NADPH) (EC 1.1.1.3), no gene assigned.
- L-Aspartate 4-semialdehyde + NADP+ + Phosphate => 4-Phospho-L-aspartate + H+ + NADPH in the cytosol. Aspartate-semialdehyde dehydrogenase (EC 1.2.1.11), no gene assigned.
- L-Aspartate 4-semialdehyde + Pyruvate => 2,3-Dihydrodipicolinate + 2 H2O + H+ in the cytosol. Dihydrodipicolinate synthase, no gene assigned.
- 2,3-Dihydrodipicolinate + H+ + NADPH => NADP+ + 2,3,4,5-Tetrahydrodipicolinate in the cytosol. Dihydrodipicolinate reductase (NADPH) (EC 1.3.1.26), no gene assigned.
- H2O + Succinyl-CoA + 2,3,4,5-Tetrahydrodipicolinate => CoA + N-Succinyl-2-L-amino-6-oxoheptanedioate in the cytosol. Tetrahydrodipicolinate succinylase (EC 2.3.1.117), no gene assigned.
- 2 H+ + NADPH + Ammonium + 2,3,4,5-Tetrahydrodipicolinate => Meso-2,6-Diaminoheptanedioate + NADP+ in the cytosol. DAPDH, no gene assigned.
- Meso-2,6-Diaminoheptanedioate + H+ => CO2 + L-Lysine in the cytosol. Diaminopimelate decarboxylase (EC 4.1.1.20), no gene assigned.
- L-Lysine => (3S)-3,6-Diaminohexanoate in the cytosol. Lysine 2,3-aminomutase (EC 5.4.3.2), no gene assigned.
- (3S)-3,6-Diaminohexanoate + Acetyl-CoA => CoA + H+ + N-epsilon-acetyl-beta-lysine in the cytosol. BLAT, no gene assigned.
- H+ + L-Lysine => 1,5-Diaminopentane + CO2 in the cytosol. Lysine decarboxylase (EC 4.1.1.18), no gene assigned.
- H2O + N-Succinyl-LL-2,6-diaminoheptanedioate => LL-2,6-Diaminoheptanedioate + Succinate in the cytosol. Succinyl-diaminopimelate desuccinylase (EC 3.5.1.18), no gene assigned.
- LL-2,6-Diaminoheptanedioate => Meso-2,6-Diaminoheptanedioate in the cytosol. Diaminopimelate epimerase (EC 5.1.1.7), no gene assigned.
- L-Allo-threonine => Acetaldehyde + Glycine in the cytosol. L-allo-Threonine Aldolase, no gene assigned.
- L 2 Aminoadipate C6H10NO4 + ATP C10H12N5O13P3 + H+ + NADPH => L 2 Aminoadipate 6 semialdehyde C6H11NO3 + AMP C10H12N5O7P + NADP+ + Diphosphate in the cytosol. L aminoadipate semialdehyde dehydrogenase  NADPH (EC 1.2.1.95, 1.2.1.), no gene assigned.
- L 2 Aminoadipate 6 semialdehyde C6H11NO3 + L-Glutamate + H+ + NADPH => H2O + NADP+ + L Saccharopine C11H19N2O6 in the cytosol. Saccharopine dehydrogenase  NADP  L glutamate forming (EC 1.5.1.10, 1.5.1.9), no gene assigned.
- H2O + NAD+ + L Saccharopine C11H19N2O6 => 2-Oxoglutarate + H+ + L-Lysine + NADH in the cytosol. Saccharopine dehydrogenase  NAD  L lysine forming (EC 1.5.1.7), no gene assigned.
- 2-Oxoglutarate + N-Succinyl-LL-2,6-diaminoheptanedioate => L-Glutamate + N-Succinyl-2-L-amino-6-oxoheptanedioate in the cytosol. Succinyldiaminopimelate transaminase (EC 2.6.1.17), no gene assigned.
- L 2 Aminoadipate C6H10NO4 + ATP C10H12N5O13P3 + H+ + NADH => L 2 Aminoadipate 6 semialdehyde C6H11NO3 + AMP C10H12N5O7P + NAD+ + Diphosphate in the cytosol. L aminoadipate semialdehyde dehydrogenase  NADH (EC 1.2.1.31), no gene assigned.
- 2 Hydroxybutane 1 2 4 tricarboxylate C7H7O7 => But 1 ene 1 2 4 tricarboxylate C7H5O6 + H2O in the mitochondrion. 2 methylcitrate dehydratase  mitochondrial, no gene assigned.
- But 1 ene 1 2 4 tricarboxylate C7H5O6 + H2O => Homoisocitrate C7H7O7 in the mitochondrion. Homoacontinate hydratase  mitochondrial (EC 4.2.1.114, 4.2.1.36), no gene assigned.
- Homoisocitrate C7H7O7 + NAD+ => H+ + NADH + Oxaloglutarate C7H5O7 in the mitochondrion. Homoisocitrate dehydrogenase (EC 1.1.1.155, 1.1.1.286, 1.1.1.87), no gene assigned.
- H+ + Oxaloglutarate C7H5O7 => 2 Oxoadipate C6H6O5 + CO2 in the mitochondrion. Non enzymatic reaction (EC 1.1.1.286, 1.1.1.87), no gene assigned.
- L-Threonine => 2-Oxobutanoate + Ammonium in the mitochondrion. L threonine deaminase  mitochondrial (EC 4.3.1.19), no gene assigned.
- 2-Oxobutanoate + CoA + NAD+ => CO2 + NADH + Propanoyl-CoA in the mitochondrion. 2 Oxobutanoate dehydrogenase, no gene assigned.

Subsystem: Threonine and Lysine Metabolism